Organism: Bos taurus
Category: Metabolic
Propagated by homology from PW036443

Description:
A triglyceride (TG, triacylglycerol, TAG, or triacylglyceride) is an ester derived from glycerol and three fatty acids. Triglycerides are the main constituents of body fat in humans and other animals, as well as vegetable fat. They are also present in the blood to enable the bidirectional transference of adipose fat and blood glucose from the liver, and are a major component of human skin oils (Wikipedia). De novo biosynthesis of triglycerides is also known as the phosphatidic acid pathway, and it is mainly associated with the liver and adipose tissue. All membrane-localized enzymes are coloured dark green in the image. First, dihydroxyacetone phosphate (or glycerone phosphate) from glycolysis is used by the cytosolic enzyme glycerol-3-phosphate dehydrogenase [NAD(+)] to synthesize sn-glycerol 3-phosphate. Second, the mitochondrial outer membrane enzyme glycerol-3-phosphate acyltransferase esterifies an acyl-group to the sn-1 position of sn-glycerol 3-phosphate to form 1-acyl-sn-glycerol 3-phosphate (lysophosphatidic acid or LPA). The next three steps are localized to the endoplasmic reticulum membrane. The enzyme 1-acyl-sn-glycerol-3-phosphate acyltransferase converts LPA into phosphatidic acid (1,2-diacyl-sn-glycerol 3-phosphate) by esterifying an acyl-group to the sn-2 position of the glycerol backbone. Next, magnesium-dependent phosphatidate phosphatase catalyzes the conversion of phosphatidic acid into diacylglycerol. Last, the enzyme diacylglycerol O-acyltransferase synthesizes triacylglycerol from diacylglycerol and a fatty acyl-CoA.

Steps:
1. NADH + Dihydroxyacetone phosphate + Hydrogen Ion => NAD + Glycerol 3-phosphate; enzyme: Glycerol-3-phosphate dehydrogenase [NAD(+)], cytoplasmic (GPD1)
2. Heneicosanoyl-CoA + Glycerol 3-phosphate => Coenzyme A + LPA(21:0/0:0); enzyme: Dihydroxyacetone phosphate acyltransferase (GNPAT)
3. Transport: LPA(21:0/0:0) [Mitochondrial Outer Membrane] => LPA(21:0/0:0) [Endoplasmic Reticulum Membrane]
4. Anteisotridecanoyl-CoA + LPA(21:0/0:0) => Coenzyme A + PA(21:0/a-13:0); enzyme: 1-acyl-sn-glycerol-3-phosphate acyltransferase alpha (AGPAT1)
5. Water + PA(21:0/a-13:0) => DG(21:0/a-13:0/0:0) + Phosphate; enzyme: Lipin 1 (LPIN1)
6. DG(21:0/a-13:0/0:0) + Isooctadecanoyl-CoA => Coenzyme A + TG(21:0/a-13:0/i-18:0); enzyme: Diacylglycerol O-acyltransferase 1 (DGAT1)

Linked pathways:
Glycolysis via Dihydroxyacetone phosphate

Proteins:
Glycerol-3-phosphate dehydrogenase [NAD(+)], cytoplasmic (GPD1, Q5EA88); Dihydroxyacetone phosphate acyltransferase (GNPAT, A4IF87); Lipin 1 (LPIN1, E1BPE8); Diacylglycerol O-acyltransferase 1 (DGAT1, Q8MK44); 1-acyl-sn-glycerol-3-phosphate acyltransferase alpha (AGPAT1, Q95JH2)

Metabolites:
Anteisotridecanoyl-CoA; Coenzyme A; DG(21:0/a-13:0/0:0); Dihydroxyacetone phosphate; Glycerol 3-phosphate; Heneicosanoyl-CoA; Hydrogen Ion; Isooctadecanoyl-CoA; LPA(21:0/0:0); NAD; NADH; PA(21:0/a-13:0); Phosphate; TG(21:0/a-13:0/i-18:0); Water

References:
PMID 8944226

Pathway: De Novo Triacylglycerol Biosynthesis TG(21:0/a-13:0/i-18:0) (SMP0109618, PW110661)